stearate biosynthesis II (bacteria and plants) in an organism or community that the file does not name
Subsystem of C_comes_ATCC27758 (cumbof/muODE), a genome-scale metabolic model of an organism or community that the file does not name. It holds 81 reactions and 8 genes.

1. Dodecanoyl-[acyl-carrier protein]:malonyl-CoA C-acyltransferase(decarboxylating, oxoacyl- and enoyl-reducing) (rxn05324_c0), EC 1.3.1.9
   H+ + NADH + (2E)-Dodecenoyl-[acp] → NAD + Dodecanoyl-ACP  (cytosol)
   Genes: NZ_DS499514_1_3 or NZ_DS499546_1_42
   KEGG R04724; MetaNetX MNXR109080

2. dodecanoyl-[acyl-carrier-protein]:malonyl-[acyl-carrier-protein] C-acyltransferase (decarboxylating) (rxn05345_c0), EC 2.3.1.179, 2.3.1.41
   H+ + Dodecanoyl-ACP + Malonyl-acyl-carrierprotein- → CO2 + 3-oxotetradecanoyl-acp + ACP  (cytosol)
   Genes: NZ_DS499514_1_3 or NZ_DS499546_1_41 or NZ_DS499546_1_44
   KEGG R04726; MetaNetX MNXR109082

3. (3R)-3-Hydroxytetradecanoyl-[acyl-carrier-protein]:NADP+ oxidoreductase (rxn05342_c0), EC 2.3.1.85, 2.3.1.86
   NADP + HMA ⇌ H+ + NADPH + 3-oxotetradecanoyl-acp  (cytosol)
   Genes: NZ_DS499514_1_3 or NZ_DS499546_1_43
   KEGG R04566; MetaNetX MNXR94944

4. Dodecanoyl-[acyl-carrier-protein] hydrolase (rxn06556_c0), EC 3.1.2.21
   H2O + Dodecanoyl-ACP → H+ + ACP + ddca  (cytosol)
   Genes: NZ_DS499510_1_99 or NZ_DS499516_1_18 or NZ_DS499543_1_55
   KEGG R04014; MetaNetX MNXR108591

5. (3R)-3-Hydroxybutanoyl-[acyl-carrier-protein] hydro-lyase (rxn05329_c0), EC 4.2.1.59
   (R)-3-Hydroxybutanoyl-[acyl-carrier protein] → H2O + But-2-enoyl-[acyl-carrier protein]  (cytosol)
   KEGG R04428; MetaNetX MNXR94886

6. Butyryl-[acyl-carrier protein]:malonyl-CoA C-acyltransferase(decarboxylating, oxoacyl- and enoyl-reducing) (rxn05322_c0), EC 1.3.1.9
   H+ + NADH + But-2-enoyl-[acyl-carrier protein] → NAD + Butyryl-ACP  (cytosol)
   Genes: NZ_DS499514_1_3 or NZ_DS499546_1_42
   KEGG R04429; MetaNetX MNXR108883

7. butyryl-[acyl-carrier protein]:malonyl-[acyl-carrier-protein] C-acyltransferase (decarboxylating) (rxn05346_c0), EC 2.3.1.179, 2.3.1.41
   H+ + Butyryl-ACP + Malonyl-acyl-carrierprotein- → CO2 + 3-Oxohexanoyl-[acp] + ACP  (cytosol)
   Genes: NZ_DS499514_1_3 or NZ_DS499546_1_41 or NZ_DS499546_1_44
   KEGG R04952; MetaNetX MNXR109245

8. (3R)-3-Hydroxyhexanoyl-[acyl-carrier-protein]:NADP+ oxidoreductase (rxn05337_c0), EC 2.3.1.85, 2.3.1.86
   NADP + D-3-Hydroxyhexanoyl-[acp] ⇌ H+ + NADPH + 3-Oxohexanoyl-[acp]  (cytosol)
   Genes: NZ_DS499514_1_3 or NZ_DS499546_1_43
   KEGG R04953; MetaNetX MNXR94952

9. 3-hydroxyacyl-[acyl-carrier-protein] dehydratase (n-C4:0) (rxn07981_c0), EC 4.2.1.59
   (R)-3-Hydroxyacyl-[acyl-carrier protein] ⇌ H2O + But-2-enoyl-[acyl-carrier protein]  (cytosol)

10. (3R)-3-Hydroxybutanoyl-[acyl-carrier-protein] hydro-lyase (rxn05330_c0), EC 2.3.1.85, 2.3.1.86
   D-3-Hydroxyhexanoyl-[acp] ⇌ H2O + (2E)-Hexenoyl-[acp]  (cytosol)
   Genes: NZ_DS499514_1_3
   KEGG R04954; MetaNetX MNXR94887

11. Hexanoyl-[acyl-carrier protein]:malonyl-CoA C-acyltransferase(decarboxylating, oxoacyl- and enoyl-reducing) (rxn05326_c0), EC 1.3.1.9
   H+ + NADH + (2E)-Hexenoyl-[acp] → NAD + Hexanoyl-ACP  (cytosol)
   Genes: NZ_DS499514_1_3 or NZ_DS499546_1_42
   KEGG R04955; MetaNetX MNXR109246

12. hexanoyl-[acyl-carrier protein]:malonyl-[acyl-carrier-protein] C-acyltransferase (decarboxylating) (rxn05350_c0), EC 2.3.1.179, 2.3.1.41
   H+ + Hexanoyl-ACP + Malonyl-acyl-carrierprotein- → CO2 + 3-oxooctanoyl-acp + ACP  (cytosol)
   Genes: NZ_DS499514_1_3 or NZ_DS499546_1_41 or NZ_DS499546_1_44
   KEGG R04957; MetaNetX MNXR109248

13. (3R)-3-Hydroxyoctanoyl-[acyl-carrier-protein]:NADP+ oxidoreductase (rxn05341_c0), EC 2.3.1.85, 2.3.1.86
   NADP + (R)-3-Hydroxyoctanoyl-[acyl-carrier protein] ⇌ H+ + NADPH + 3-oxooctanoyl-acp  (cytosol)
   Genes: NZ_DS499514_1_3 or NZ_DS499546_1_43
   KEGG R04536; MetaNetX MNXR94953

14. (3R)-3-Hydroxypalmitoyl-[acyl-carrier-protein] hydro-lyase (rxn05332_c0), EC 2.3.1.85, 2.3.1.86
   R-3-hydroxypalmitoyl-acyl-carrierprotein- ⇌ H2O + (2E)-Hexadecenoyl-[acp]  (cytosol)
   Genes: NZ_DS499514_1_3
   KEGG R04544; MetaNetX MNXR94881

15. Hexadecanoyl-[acyl-carrier protein]:malonyl-CoA C-acyltransferase(decarboxylating, oxoacyl- and enoyl-reducing) (rxn05328_c0), EC 1.3.1.9
   H+ + NADH + (2E)-Hexadecenoyl-[acp] → NAD + hexadecanoyl-acp  (cytosol)
   Genes: NZ_DS499514_1_3 or NZ_DS499546_1_42
   KEGG R04969; MetaNetX MNXR109258

16. trans hexadecenoyl-[acp] reductase (rxn08392_c0), EC 1.3.1.9
   H+ + NADH + (2E)-Hexadecenoyl-[acp] → NAD + Palmitoyl-ACP  (cytosol)
   Genes: NZ_DS499546_1_42

17. 3-oxoacyl-[acyl-carrier-protein] synthase (n-C18:0) (rxn08001_c0), EC 2.3.1.179, 2.3.1.41
   H+ + Malonyl-acyl-carrierprotein- + Palmitoyl-ACP → CO2 + ACP + 3-Oxooctadecanoyl-[acyl-carrier protein]  (cytosol)
   Genes: NZ_DS499546_1_44

18. 3-oxoacyl-[acyl-carrier-protein] reductase (n-C18:0) (rxn07992_c0), EC 1.1.1.100
   H+ + NADPH + 3-Oxooctadecanoyl-[acyl-carrier protein] ⇌ NADP + R-3-Hydroxyoctadecanoyl-acyl-carrierprotein-  (cytosol)
   Genes: NZ_DS499546_1_43

19. 3-hydroxyacyl-[acyl-carrier-protein] dehydratase (n-C18:0) (rxn07979_c0), EC 4.2.1.59
   R-3-Hydroxyoctadecanoyl-acyl-carrierprotein- → H2O + trans-octadec-2-enoyl-[acyl-carrier protein]  (cytosol)
   KEGG R07764; MetaNetX MNXR94883

20. (3R)-3-Hydroxybutanoyl-[acyl-carrier-protein] hydro-lyase (rxn05334_c0), EC 2.3.1.85, 2.3.1.86
   (R)-3-Hydroxyoctanoyl-[acyl-carrier protein] → H2O + (2E)-Octenoyl-[acp]  (cytosol)
   Genes: NZ_DS499514_1_3
   KEGG R04537; MetaNetX MNXR94888

21. Octanoyl-[acyl-carrier protein]:malonyl-CoA C-acyltransferase(decarboxylating, oxoacyl- and enoyl-reducing) (rxn05325_c0), EC 1.3.1.9
   H+ + NADH + (2E)-Octenoyl-[acp] → NAD + Octanoyl-ACP  (cytosol)
   Genes: NZ_DS499514_1_3 or NZ_DS499546_1_42
   KEGG R04958; MetaNetX MNXR109249

22. Octanoyl-[acyl-carrier protein]:malonyl-[acyl-carrier-protein] C-acyltransferase (decarboxylating) (rxn05343_c0), EC 2.3.1.179, 2.3.1.41
   H+ + Octanoyl-ACP + Malonyl-acyl-carrierprotein- → CO2 + 3-oxodecanoyl-acp + ACP  (cytosol)
   Genes: NZ_DS499514_1_3 or NZ_DS499546_1_41 or NZ_DS499546_1_44
   KEGG R04960; MetaNetX MNXR109251

23. (3R)-3-Hydroxydecanoyl-[acyl-carrier-protein]:NADP+ oxidoreductase (rxn05338_c0), EC 2.3.1.85, 2.3.1.86
   H+ + NADPH + 3-oxodecanoyl-acp → NADP + (R)-3-Hydroxydecanoyl-[acyl-carrier protein]  (cytosol)
   Genes: NZ_DS499514_1_3 or NZ_DS499546_1_43
   KEGG R04534; MetaNetX MNXR94941

24. (3R)-3-Hydroxybutanoyl-[acyl-carrier-protein] hydro-lyase (rxn05333_c0), EC 2.3.1.85, 2.3.1.86
   (R)-3-Hydroxydecanoyl-[acyl-carrier protein] ⇌ H2O + (2E)-Decenoyl-[acp]  (cytosol)
   Genes: NZ_DS499514_1_3
   KEGG R04535; MetaNetX MNXR94876

25. Decanoyl-[acyl-carrier protein]:malonyl-CoA C-acyltransferase(decarboxylating, oxoacyl- and enoyl-reducing) (rxn05327_c0), EC 1.3.1.9
   H+ + NADH + (2E)-Decenoyl-[acp] → NAD + Decanoyl-ACP  (cytosol)
   Genes: NZ_DS499514_1_3 or NZ_DS499546_1_42
   KEGG R04961; MetaNetX MNXR109252

26. Decanoyl-[acyl-carrier protein]:malonyl-[acyl-carrier-protein] C-acyltransferase (decarboxylating) (rxn05348_c0), EC 2.3.1.179, 2.3.1.41
   H+ + Decanoyl-ACP + Malonyl-acyl-carrierprotein- → CO2 + 3-oxododecanoyl-acp + ACP  (cytosol)
   Genes: NZ_DS499514_1_3 or NZ_DS499546_1_41 or NZ_DS499546_1_44
   KEGG R04963; MetaNetX MNXR109254

27. (3R)-3-Hydroxydodecanoyl-[acyl-carrier-protein]:NADP+ oxidoreductase (rxn05340_c0), EC 2.3.1.85, 2.3.1.86
   NADP + D-3-Hydroxydodecanoyl-[acp] ⇌ H+ + NADPH + 3-oxododecanoyl-acp  (cytosol)
   Genes: NZ_DS499514_1_3 or NZ_DS499546_1_43
   KEGG R04964; MetaNetX MNXR94942

28. fatty-acyl-ACP hydrolase (rxn08433_c0), EC 3.1.2.14
   H2O + Decanoyl-ACP → H+ + ACP + Decanoate  (cytosol)
   KEGG R08158; MetaNetX MNXR111735

29. fatty-acyl-ACP hydrolase (rxn08438_c0), EC 3.1.2.14
   H2O + Octanoyl-ACP → H+ + ACP + octanoate  (cytosol)
   KEGG R08157; MetaNetX MNXR111734

30. (3R)-3-Hydroxypalmitoyl-[acyl-carrier-protein] hydro-lyase (rxn05335_c0), EC 2.3.1.85, 2.3.1.86
   HMA ⇌ H2O + (2E)-Tetradecenoyl-[acp]  (cytosol)
   Genes: NZ_DS499514_1_3
   KEGG R04568; MetaNetX MNXR94879

31. Tetradecanoyl-[acyl-carrier protein]:malonyl-CoA C-acyltransferase(decarboxylating, oxoacyl- and enoyl-reducing) (rxn05323_c0), EC 1.3.1.9
   H+ + NADH + (2E)-Tetradecenoyl-[acp] → NAD + Myristoyl-ACP  (cytosol)
   Genes: NZ_DS499514_1_3 or NZ_DS499546_1_42
   KEGG R04966; MetaNetX MNXR109255

32. Tetradecanoyl-[acyl-carrier protein]:malonyl-[acyl-carrier-protein] C-acyltransferase (decarboxylating) (rxn05344_c0), EC 2.3.1.179, 2.3.1.41
   H+ + Myristoyl-ACP + Malonyl-acyl-carrierprotein- → CO2 + 3-oxohexadecanoyl-acp + ACP  (cytosol)
   Genes: NZ_DS499514_1_3 or NZ_DS499546_1_41 or NZ_DS499546_1_44
   KEGG R04968; MetaNetX MNXR109257

33. (3R)-3-Hydroxypalmitoyl-[acyl-carrier-protein]:NADP+ oxidoreductase (rxn05336_c0), EC 2.3.1.85, 2.3.1.86
   NADP + R-3-hydroxypalmitoyl-acyl-carrierprotein- ⇌ H+ + NADPH + 3-oxohexadecanoyl-acp  (cytosol)
   Genes: NZ_DS499514_1_3 or NZ_DS499546_1_43
   KEGG R04543; MetaNetX MNXR94946

34. fatty-acyl-ACP hydrolase (rxn08434_c0), EC 3.1.2.14
   H2O + Myristoyl-ACP → H+ + ACP + Myristic acid  (cytosol)
   KEGG R08159; MetaNetX MNXR111736

35. (3R)-3-Hydroxybutanoyl-[acyl-carrier protein]:NADP+ oxidoreductase (rxn05339_c0), EC 2.3.1.85, 2.3.1.86
   NADP + (R)-3-Hydroxybutanoyl-[acyl-carrier protein] ⇌ H+ + NADPH + Acetoacetyl-ACP  (cytosol)
   Genes: NZ_DS499514_1_3 or NZ_DS499546_1_43
   KEGG R04533; MetaNetX MNXR94951

36. Acyl-[acyl-carrier-protein]:malonyl-[acyl-carrier-protein] C-acyltransferase (decarboxylating) (rxn05347_c0), EC 2.3.1.179, 2.3.1.41
   H+ + Malonyl-acyl-carrierprotein- + Acetyl-ACP → CO2 + Acetoacetyl-ACP + ACP  (cytosol)
   Genes: NZ_DS499514_1_3 or NZ_DS499546_1_41 or NZ_DS499546_1_44
   KEGG R04355; MetaNetX MNXR100912

37. 4-methyl-3-oxo-hexanoyl-ACP:NADP+ oxidoreductase (rxn05360_c0), EC 1.1.1.100
   H+ + NADPH + 4-methyl-3-oxo-hexanoyl-ACP ⇌ NADP + 4-methyl-3-hydroxy-hexanoyl-ACP  (cytosol)
   Genes: NZ_DS499546_1_43

38. 6-methyl-3-oxo-octanoyl-ACP:NADP+ oxidoreductase (rxn05364_c0), EC 1.1.1.100
   H+ + NADPH + 6-methyl-3-oxo-octanoyl-ACP ⇌ NADP + 6-methyl-3-hydroxy-octanoyl-ACP  (cytosol)
   Genes: NZ_DS499546_1_43

39. 8-methyl-3-oxo-decanoyl-ACP:NADP+ oxidoreductase (rxn05368_c0), EC 1.1.1.100
   H+ + NADPH + 8-methyl-3-oxo-decanoyl-ACP ⇌ NADP + 8-methyl-3-hydroxy-decanoyl-ACP  (cytosol)
   Genes: NZ_DS499546_1_43

40. 10-methyl-3-oxo-dodecanoyl-ACP:NADP+ oxidoreductase (rxn05372_c0), EC 1.1.1.100
   H+ + NADPH + 10-methyl-3-oxo-dodecanoyl-ACP ⇌ NADP + 10-methyl-3-hydroxy-dodecanoyl-ACP  (cytosol)
   Genes: NZ_DS499546_1_43

41. 12-methyl-3-oxo-tetra-decanoyl-ACP:NADP+ oxidoreductase (rxn05376_c0), EC 1.1.1.100
   H+ + NADPH + 12-methyl-3-oxo-tetra-decanoyl-ACP ⇌ NADP + 12-methyl-3-hydroxy-tetra-decanoyl-ACP  (cytosol)
   Genes: NZ_DS499546_1_43

42. 14-methyl-3-oxo-hexa-decanoyl-ACP:NADP+ oxidoreductase (rxn05380_c0), EC 1.1.1.100
   H+ + NADPH + 14-methyl-3-oxo-hexa-decanoyl-ACP ⇌ NADP + 14-methyl-3-hydroxy-hexa-decanoyl-ACP  (cytosol)
   Genes: NZ_DS499546_1_43

43. 5-methyl-3-oxo-hexanoyl-ACP:NADP+ oxidoreductase (rxn05385_c0), EC 1.1.1.100
   H+ + NADPH + 5-methyl-3-oxo-hexanoyl-ACP ⇌ NADP + 5-methyl-3-hydroxy-hexanoyl-ACP  (cytosol)
   Genes: NZ_DS499546_1_43

44. 7-methyl-3-oxo-octanoyl-ACP:NADP+ oxidoreductase (rxn05389_c0), EC 1.1.1.100
   H+ + NADPH + 7-methyl-3-oxo-octanoyl-ACP ⇌ NADP + 7-methyl-3-hydroxy-octanoyl-ACP  (cytosol)
   Genes: NZ_DS499546_1_43

45. 9-methyl-3-oxo-decanoyl-ACP:NADP+ oxidoreductase (rxn05393_c0), EC 1.1.1.100
   H+ + NADPH + 9-methyl-3-oxo-decanoyl-ACP ⇌ NADP + 9-methyl-3-hydroxy-decanoyl-ACP  (cytosol)
   Genes: NZ_DS499546_1_43

46. 11-methyl-3-oxo-dodecanoyl-ACP:NADP+ oxidoreductase (rxn05397_c0), EC 1.1.1.100
   H+ + NADPH + 11-methyl-3-oxo-dodecanoyl-ACP ⇌ NADP + 11-methyl-3-hydroxy-dodecanoyl-ACP  (cytosol)
   Genes: NZ_DS499546_1_43

47. 13-methyl-3-oxo-tetra-decanoyl-ACP:NADP+ oxidoreductase (rxn05401_c0), EC 1.1.1.100
   H+ + NADPH + 13-methyl-3-oxo-tetra-decanoyl-ACP ⇌ NADP + 13-methyl-3-hydroxy-tetra-decanoyl-ACP  (cytosol)
   Genes: NZ_DS499546_1_43

48. 15-methyl-3-oxo-hexa-decanoyl-ACP:NADP+ oxidoreductase (rxn05405_c0), EC 1.1.1.100
   H+ + NADPH + 15-methyl-3-oxo-hexa-decanoyl-ACP ⇌ NADP + 15-methyl-3-hydroxy-hexa-decanoyl-ACP  (cytosol)
   Genes: NZ_DS499546_1_43

49. 4-methyl-3-oxo-pentanoyl-ACP:NADP+ oxidoreductase (rxn05410_c0), EC 1.1.1.100
   H+ + NADPH + 4-methyl-3-oxo-pentanoyl-ACP ⇌ NADP + 4-methyl-3-hydroxy-pentanoyl-ACP  (cytosol)
   Genes: NZ_DS499546_1_43

50. 6-methyl-3-oxo-heptanoyl-ACP:NADP+ oxidoreductase (rxn05414_c0), EC 1.1.1.100
   H+ + NADPH + 6-methyl-3-oxo-heptanoyl-ACP ⇌ NADP + 6-methyl-3-hydroxy-heptanoyl-ACP  (cytosol)
   Genes: NZ_DS499546_1_43

51. 8-methyl-3-oxo-nonanoyl-ACP:NADP+ oxidoreductase (rxn05418_c0), EC 1.1.1.100
   H+ + NADPH + 8-methyl-3-oxo-nonanoyl-ACP ⇌ NADP + 8-methyl-3-hydroxy-nonanoyl-ACP  (cytosol)
   Genes: NZ_DS499546_1_43

52. 10-methyl-3-oxo-undecanoyl-ACP:NADP+ oxidoreductase (rxn05422_c0), EC 1.1.1.100
   H+ + NADPH + 10-methyl-3-oxo-undecanoyl-ACP ⇌ NADP + 10-methyl-3-hydroxy-undecanoyl-ACP  (cytosol)
   Genes: NZ_DS499546_1_43

53. 12-methyl-3-oxo-tridecanoyl-ACP:NADP+ oxidoreductase (rxn05426_c0), EC 1.1.1.100
   H+ + NADPH + 12-methyl-3-oxo-tridecanoyl-ACP ⇌ NADP + 12-methyl-3-hydroxy-tridecanoyl-ACP  (cytosol)
   Genes: NZ_DS499546_1_43

54. 14-methyl-3-oxo-pentadecanoyl-ACP:NADP+ oxidoreductase (rxn05430_c0), EC 1.1.1.100
   H+ + NADPH + 14-methyl-3-oxo-pentadecanoyl-ACP ⇌ NADP + 14-methyl-3-hydroxy-pentadecanoyl-ACP  (cytosol)
   Genes: NZ_DS499546_1_43

55. 3-Hydroxyoctodecanoyl-ACP:NADP+ oxidoreductase (rxn05461_c0), EC 1.1.1.100
   H+ + NADPH + 3-Oxooctodecanoyl-ACP ⇌ NADP + 3-Hydroxyoctodecanoyl-ACP  (cytosol)
   Genes: NZ_DS499546_1_43

56. acyl-[acyl-carrier-protein]:NAD+ oxidoreductase (rxn05994_c0), EC 1.3.1.9
   H+ + NADH + trans-2,3-Dehydroacyl-[acyl-carrier protein] → NAD + Acyl-[acyl-carrier protein]  (cytosol)
   Genes: NZ_DS499546_1_42
   KEGG R01403; MetaNetX MNXR106970

57. (3R)-3-Hydroxypalmitoyl-[acyl-carrier protein] hydro-lyase (rxn06698_c0), EC 4.2.1.59
   R-3-hydroxypalmitoyl-acyl-carrierprotein- ⇌ H2O + 2-Hexadecenoyl-[acyl-carrier protein]  (cytosol)

58. rxn07579 (rxn07579_c0), EC 1.3.1.9
   H+ + NADH + (2E)-Octadecenoyl-[acp] → NAD + Stearoyl-[acyl-carrier protein]  (cytosol)
   Genes: NZ_DS499546_1_42
   KEGG R07765; MetaNetX MNXR111353

59. RXN-9548 (rxn34724_c0), EC 3.1.2.14
   H2O + Stearoyl-[acyl-carrier protein] → H+ + ACP + ocdca  (cytosol)

60. 3-oxoacyl-[acyl-carrier-protein] synthase (n-C12:1) (rxn07997_c0), EC 2.3.1.179, 2.3.1.41
   H+ + Malonyl-acyl-carrierprotein- + cis-dec-3-enoyl-[acyl-carrier protein] → CO2 + ACP + 3-oxo-cis-dodec-5-enoyl-[acyl-carrier protein]  (cytosol)
   Genes: NZ_DS499546_1_44

61. 3-oxoacyl-[acyl-carrier-protein] reductase (n-C12:1) (rxn07987_c0), EC 1.1.1.100
   H+ + NADPH + 3-oxo-cis-dodec-5-enoyl-[acyl-carrier protein] ⇌ NADP + (R)-3-hydroxy-cis-dodec-5-enoyl-[acyl-carrier protein]  (cytosol)
   Genes: NZ_DS499546_1_43

62. 3-hydroxyacyl-[acyl-carrier-protein] dehydratase (n-C12:1) (rxn07976_c0), EC 4.2.1.59
   (R)-3-hydroxy-cis-dodec-5-enoyl-[acyl-carrier protein] → H2O + trans-3-cis-5-dodecenoyl-[acyl-carrier protein]  (cytosol)

63. enoyl-[acyl-carrier-protein] reductase (NADH) (n-C12:1) (rxn08386_c0), EC 1.3.1.9
   H+ + NADH + trans-3-cis-5-dodecenoyl-[acyl-carrier protein] ⇌ NAD + cis-dodec-5-enoyl-[acyl-carrier protein]  (cytosol)
   Genes: NZ_DS499546_1_42

64. 3-oxoacyl-[acyl-carrier-protein] synthase (n-C14:1) (rxn07998_c0), EC 2.3.1.179, 2.3.1.41
   H+ + Malonyl-acyl-carrierprotein- + cis-dodec-5-enoyl-[acyl-carrier protein] → CO2 + ACP + 3-oxo-cis-myristol-7-eoyl-[acyl-carrier protein]  (cytosol)
   Genes: NZ_DS499546_1_44

65. 3-oxoacyl-[acyl-carrier-protein] reductase (n-C14:1) (rxn07989_c0), EC 1.1.1.100
   H+ + NADPH + 3-oxo-cis-myristol-7-eoyl-[acyl-carrier protein] ⇌ NADP + (R)-3-hydroxy-cis-myristol-7-eoyl-[acyl-carrier protein]  (cytosol)
   Genes: NZ_DS499546_1_43

66. 3-hydroxyacyl-[acyl-carrier-protein] dehydratase (n-C14:1) (rxn07977_c0), EC 4.2.1.59
   (R)-3-hydroxy-cis-myristol-7-eoyl-[acyl-carrier protein] → H2O + trans-3-cis-7-myristoleoyl-[acyl-carrier protein]  (cytosol)

67. enoyl-[acyl-carrier-protein] reductase (NADH) (n-C14:1) (rxn08390_c0), EC 1.3.1.9
   H+ + NADH + trans-3-cis-7-myristoleoyl-[acyl-carrier protein] ⇌ NAD + Tetradecenoyl-ACP  (cytosol)
   Genes: NZ_DS499546_1_42

68. 3-oxoacyl-[acyl-carrier-protein] synthase (n-C16:1) (rxn08000_c0), EC 2.3.1.179, 2.3.1.41
   H+ + Malonyl-acyl-carrierprotein- + Tetradecenoyl-ACP → CO2 + ACP + 3-oxo-cis-palm-9-eoyl-[acyl-carrier protein]  (cytosol)
   Genes: NZ_DS499546_1_44

69. 3-oxoacyl-[acyl-carrier-protein] reductase (n-C16:1) (rxn07991_c0), EC 1.1.1.100
   H+ + NADPH + 3-oxo-cis-palm-9-eoyl-[acyl-carrier protein] ⇌ NADP + (R)-3-hydroxy-cis-palm-9-eoyl-[acyl-carrier protein]  (cytosol)
   Genes: NZ_DS499546_1_43

70. 3-hydroxyacyl-[acyl-carrier-protein] dehydratase (n-C16:1) (rxn07978_c0), EC 4.2.1.59
   (R)-3-hydroxy-cis-palm-9-eoyl-[acyl-carrier protein] → H2O + trans-3-cis-9-palmitoleoyl-[acyl-carrier protein]  (cytosol)

71. enoyl-[acyl-carrier-protein] reductase (NADH) (n-C16:1) (rxn08394_c0), EC 1.3.1.9
   H+ + NADH + trans-3-cis-9-palmitoleoyl-[acyl-carrier protein] ⇌ NAD + Hexadecenoyl-ACP  (cytosol)
   Genes: NZ_DS499546_1_42

72. 3-oxoacyl-[acyl-carrier-protein] synthase (n-C18:1) (rxn08002_c0), EC 2.3.1.179, 2.3.1.41
   H+ + Malonyl-acyl-carrierprotein- + Hexadecenoyl-ACP → CO2 + ACP + 3-oxo-cis-vacc-11-enoyl-[acyl-carrier protein]  (cytosol)
   Genes: NZ_DS499546_1_44

73. 3-oxoacyl-[acyl-carrier-protein] reductase (n-C18:1) (rxn07993_c0), EC 1.1.1.100
   H+ + NADPH + 3-oxo-cis-vacc-11-enoyl-[acyl-carrier protein] ⇌ NADP + (R)-3-hydroxy-cis-vacc-11-enoyl-[acyl-carrier protein]  (cytosol)
   Genes: NZ_DS499546_1_43

74. 3-hydroxyacyl-[acyl-carrier-protein] dehydratase (n-C18:1) (rxn07980_c0), EC 4.2.1.59
   (R)-3-hydroxy-cis-vacc-11-enoyl-[acyl-carrier protein] → H2O + trans-3-cis-11-vacceoyl-[acyl-carrier protein]  (cytosol)

75. enoyl-[acyl-carrier-protein] reductase (NADH) (n-C18:1) (rxn08398_c0), EC 1.3.1.9
   H+ + NADH + trans-3-cis-11-vacceoyl-[acyl-carrier protein] ⇌ NAD + Octadecenoyl-ACP  (cytosol)
   Genes: NZ_DS499546_1_42

76. fatty-acyl-ACP hydrolase (rxn09456_c0), EC 3.1.2.14
   H2O + Octadecanoyl-ACP → H+ + ACP + ocdca  (cytosol)

77. b-ketoacyl synthetase (Iso-C14:0) (rxn13667_c0), EC 2.3.1.179, 2.3.1.41
   12 H+ + 8 NADPH + 4 Malonyl-acyl-carrierprotein- + Iso-C6:0 ACP → 4 CO2 + 4 H2O + 8 NADP + 4 ACP + Iso-C14:0 ACP  (cytosol)
   Genes: NZ_DS499546_1_44

78. b-ketoacyl synthetase (Iso-C15:0) (rxn13668_c0), EC 2.3.1.179, 2.3.1.41
   12 H+ + 8 NADPH + 4 Malonyl-acyl-carrierprotein- + Iso-C7:0 ACP → 4 CO2 + 4 H2O + 8 NADP + 4 ACP + iso-C15:0 ACP  (cytosol)
   Genes: NZ_DS499546_1_44

79. b-ketoacyl synthetase (C15:0) (rxn13669_c0), EC 2.3.1.179, 2.3.1.41
   15 H+ + 10 NADPH + 5 Malonyl-acyl-carrierprotein- + Fatty Acid (n-C5:0 ACP) → 5 CO2 + 5 H2O + 10 NADP + 5 ACP + pentadecanoyl-ACP (n-C15:0ACP)  (cytosol)
   Genes: NZ_DS499546_1_44

80. b-ketoacyl synthetase (Iso-C16:0) (rxn13671_c0), EC 2.3.1.179, 2.3.1.41
   15 H+ + 10 NADPH + 5 Malonyl-acyl-carrierprotein- + Iso-C6:0 ACP → 5 CO2 + 5 H2O + 10 NADP + 5 ACP + Iso-C16:0 ACP  (cytosol)
   Genes: NZ_DS499546_1_44

81. b-ketoacyl synthetase (C17:0) (rxn13673_c0), EC 2.3.1.179, 2.3.1.41
   18 H+ + 12 NADPH + 6 Malonyl-acyl-carrierprotein- + Fatty Acid (n-C5:0 ACP) → 6 CO2 + 6 H2O + 12 NADP + 6 ACP + heptadecanoyl-ACP (n-C17:0ACP)  (cytosol)
   Genes: NZ_DS499546_1_44